Fatty acid synthesis in Salmonella enterica subsp enterica serovar Hadar str RI 05P066
Subsystem of AGORA2 Salmonella enterica subsp enterica serovar Hadar str RI 05P066, a genome-scale metabolic model of Salmonella enterica subsp enterica serovar Hadar str RI 05P066, version 2.01. It holds 131 reactions and 11 genes.

- 2-methylpropionyl-ACP,isobutyryl-ACP + H+ + Malonyl-[acyl-carrier protein] => 4-methyl-3-oxo-pentanoyl-ACP + acyl carrier protein + CO2 in the cytosol. 2-methylpropionyl-ACPmalonyl-[acyl-carrier-protein] C-acyltransferase (decarboxylating) (EC 2.3.1.41), encoded by SEH_RS26790 and SEH_RS26810. MetaNetX MNXR47568.
- 4-methyl-3-oxo-pentanoyl-ACP + H+ + NADPH <=> 4-methyl-3-hydroxy-pentanoyl-ACP + NADP+ in the cytosol. 4-methyl-3-oxo-pentanoyl-ACPNADP+ oxidoreductase (EC 1.1.1.100), encoded by SEH_RS26800. MetaNetX MNXR27684.
- 3-methylbutanoyl-ACP,isovaleryl-ACP + H+ + Malonyl-[acyl-carrier protein] => 5-methyl-3-oxo-hexanoyl-ACP + acyl carrier protein + CO2 in the cytosol. 3-methylbutanoyl-ACPmalonyl-[acyl-carrier-protein] C-acyltransferase (decarboxylating) (EC 2.3.1.41), encoded by SEH_RS26790 and SEH_RS26810. MetaNetX MNXR47561.
- 5-methyl-3-oxo-hexanoyl-ACP + H+ + NADPH <=> 5-methyl-3-hydroxy-hexanoyl-ACP + NADP+ in the cytosol. 5-methyl-3-oxo-hexanoyl-ACPNADP+ oxidoreductase (EC 1.1.1.100), encoded by SEH_RS26800. MetaNetX MNXR27659.
- 5-methyl-3-hydroxy-hexanoyl-ACP => 5-methyl-trans-hex-2-enoyl-ACP + H2O in the cytosol. 5-methyl-3-hydroxy-hexanoyl-ACP hydro-lyase (EC 4.2.1.59), no gene assigned. MetaNetX MNXR27660.
- 5-methyl-trans-hex-2-enoyl-ACP + H+ + NADH => 5-methyl-hexanoyl-ACP + NAD+ in the cytosol. 5-methyl-trans-hex-2-enoyl-ACPNAD+ oxidoreductase (A-specific) (EC 1.3.1.9), encoded by SEH_RS09980. MetaNetX MNXR27713.
- 5-methyl-hexanoyl-ACP + H+ + Malonyl-[acyl-carrier protein] => 7-methyl-3-oxo-octanoyl-ACP + acyl carrier protein + CO2 in the cytosol. 5-methyl-hexanoyl-ACPmalonyl-[acyl-carrier-protein] C-acyltransferase (decarboxylating) (EC 2.3.1.41), encoded by SEH_RS26790 and SEH_RS26810. MetaNetX MNXR47562.
- 7-methyl-3-oxo-octanoyl-ACP + H+ + NADPH <=> 7-methyl-3-hydroxy-octanoyl-ACP + NADP+ in the cytosol. 7-methyl-3-oxo-octanoyl-ACPNADP+ oxidoreductase (EC 1.1.1.100), encoded by SEH_RS26800. MetaNetX MNXR27663.
- 7-methyl-3-hydroxy-octanoyl-ACP => 7-methyl-trans-oct-2-enoyl-ACP + H2O in the cytosol. 7-methyl-3-hydroxy-octanoyl-ACP hydro-lyase (EC 4.2.1.59), no gene assigned. MetaNetX MNXR27664.
- 7-methyl-trans-oct-2-enoyl-ACP + H+ + NADH => 7-methyl-octanoyl-ACP + NAD+ in the cytosol. 7-methyl-trans-oct-2-enoyl-ACPNAD+ oxidoreductase (A-specific) (EC 1.3.1.9), encoded by SEH_RS09980. MetaNetX MNXR27714.
- 7-methyl-octanoyl-ACP + H+ + Malonyl-[acyl-carrier protein] => 9-methyl-3-oxo-decanoyl-ACP + acyl carrier protein + CO2 in the cytosol. 7-methyl-octanoyl-ACPmalonyl-[acyl-carrier-protein] C-acyltransferase (decarboxylating) (EC 2.3.1.41), encoded by SEH_RS26810 and SEH_RS26790. MetaNetX MNXR47563.
- 9-methyl-3-oxo-decanoyl-ACP + H+ + NADPH <=> 9-methyl-3-hydroxy-decanoyl-ACP + NADP+ in the cytosol. 9-methyl-3-oxo-decanoyl-ACPNADP+ oxidoreductase (EC 1.1.1.100), encoded by SEH_RS26800. MetaNetX MNXR27667.
- 9-methyl-3-hydroxy-decanoyl-ACP => 9-methyl-trans-dec-2-enoyl-ACP + H2O in the cytosol. 9-methyl-3-hydroxy-decanoyl-ACP hydro-lyase (EC 4.2.1.59), no gene assigned. MetaNetX MNXR27668.
- 9-methyl-trans-dec-2-enoyl-ACP + H+ + NADH => 9-methyl-decanoyl-ACP + NAD+ in the cytosol. 9-methyl-trans-dec-2-enoyl-ACPNAD+ oxidoreductase (A-specific) (EC 1.3.1.9), encoded by SEH_RS09980. MetaNetX MNXR27715.
- 9-methyl-decanoyl-ACP + H+ + Malonyl-[acyl-carrier protein] => 11-methyl-3-oxo-dodecanoyl-ACP + acyl carrier protein + CO2 in the cytosol. 9-methyl-decanoyl-ACPmalonyl-[acyl-carrier-protein] C-acyltransferase (decarboxylating) (EC 2.3.1.41), encoded by SEH_RS26810 and SEH_RS26790. MetaNetX MNXR47564.
- 11-methyl-3-oxo-dodecanoyl-ACP + H+ + NADPH <=> 11-methyl-3-hydroxy-dodecanoyl-ACP + NADP+ in the cytosol. 11-methyl-3-oxo-dodecanoyl-ACPNADP+ oxidoreductase (EC 1.1.1.100), encoded by SEH_RS26800. MetaNetX MNXR27671.
- 11-methyl-3-hydroxy-dodecanoyl-ACP => 11-methyl-trans-dodec-2-enoyl-ACP + H2O in the cytosol. 11-methyl-3-hydroxy-dodecanoyl-ACP hydro-lyase (EC 4.2.1.59), no gene assigned. MetaNetX MNXR27672.
- 11-methyl-trans-dodec-2-enoyl-ACP + H+ + NADH => 11-methyl-dodecanoyl-ACP + NAD+ in the cytosol. 11-methyl-trans-dodec-2-enoyl-ACPNAD+ oxidoreductase (A-specific) (EC 1.3.1.9), encoded by SEH_RS09980. MetaNetX MNXR27716.
- 11-methyl-dodecanoyl-ACP + H+ + Malonyl-[acyl-carrier protein] => 13-methyl-3-oxo-tetra-decanoyl-ACP + acyl carrier protein + CO2 in the cytosol. 11-methyl-dodecanoyl-ACPmalonyl-[acyl-carrier-protein] C-acyltransferase (decarboxylating) (EC 2.3.1.41), encoded by SEH_RS26790 and SEH_RS26810. MetaNetX MNXR47565.
- 13-methyl-3-oxo-tetra-decanoyl-ACP + H+ + NADPH <=> 13-methyl-3-hydroxy-tetra-decanoyl-ACP + NADP+ in the cytosol. 13-methyl-3-oxo-tetra-decanoyl-ACPNADP+ oxidoreductase (EC 1.1.1.100), encoded by SEH_RS26800. MetaNetX MNXR27675.
- 13-methyl-3-hydroxy-tetra-decanoyl-ACP => 13-methyl-trans-tetra-dec-2-enoyl-ACP + H2O in the cytosol. 13-methyl-3-hydroxy-tetra-decanoyl-ACP hydro-lyase (EC 4.2.1.59), no gene assigned. MetaNetX MNXR27676.
- 13-methyl-trans-tetra-dec-2-enoyl-ACP + H+ + NADH => 13-methyl-tetra-decanoyl-ACP + NAD+ in the cytosol. 13-methyl-trans-tetra-dec-2-enoyl-ACPNAD+ oxidoreductase (A-specific) (EC 1.3.1.9), encoded by SEH_RS09980. MetaNetX MNXR27717.
- 13-methyl-tetra-decanoyl-ACP + H+ + Malonyl-[acyl-carrier protein] => 15-methyl-3-oxo-hexa-decanoyl-ACP + acyl carrier protein + CO2 in the cytosol. 13-methyl-tetra-decanoyl-ACPmalonyl-[acyl-carrier-protein] C-acyltransferase (decarboxylating) (EC 2.3.1.41), encoded by SEH_RS26790 and SEH_RS26810. MetaNetX MNXR47566.
- 15-methyl-3-oxo-hexa-decanoyl-ACP + H+ + NADPH <=> 15-methyl-3-hydroxy-hexa-decanoyl-ACP + NADP+ in the cytosol. 15-methyl-3-oxo-hexa-decanoyl-ACPNADP+ oxidoreductase (EC 1.1.1.100), encoded by SEH_RS26800. MetaNetX MNXR27679.
- 15-methyl-3-hydroxy-hexa-decanoyl-ACP => 15-methyl-trans-hexa-dec-2-enoyl-ACP + H2O in the cytosol. 15-methyl-3-hydroxy-hexa-decanoyl-ACP hydro-lyase (EC 4.2.1.59), no gene assigned. MetaNetX MNXR27680.
- 15-methyl-trans-hexa-dec-2-enoyl-ACP + H+ + NADH => 15-methyl-hexa-decanoyl-ACP + NAD+ in the cytosol. 15-methyl-trans-hexa-dec-2-enoyl-ACPNAD+ oxidoreductase (A-specific) (EC 1.3.1.9), encoded by SEH_RS09980. MetaNetX MNXR27718.
- 2-methylbutanoyl-ACP,2-methylbutyryl-ACP + H+ + Malonyl-[acyl-carrier protein] => 4-methyl-3-oxo-hexanoyl-ACP + acyl carrier protein + CO2 in the cytosol. 4-methyl-3-oxo-hexanoyl-ACPmalonyl-[acyl-carrier-protein] C-acyltransferase (decarboxylating) (EC 2.3.1.41), encoded by SEH_RS26810 and SEH_RS26790. MetaNetX MNXR47554.
- 4-methyl-3-oxo-hexanoyl-ACP + H+ + NADPH <=> 4-methyl-3-hydroxy-hexanoyl-ACP + NADP+ in the cytosol. 4-methyl-3-oxo-hexanoyl-ACPNADP+ oxidoreductase (EC 1.1.1.100), encoded by SEH_RS26800. MetaNetX MNXR27634.
- 4-methyl-3-hydroxy-hexanoyl-ACP => 4-methyl-trans-hex-2-enoyl-ACP + H2O in the cytosol. 4-methyl-3-hydroxy-hexanoyl-ACP hydro-lyase (EC 4.2.1.59), no gene assigned. MetaNetX MNXR27635.
- 4-methyl-trans-hex-2-enoyl-ACP + H+ + NADH => 4-methyl-hexanoyl-ACP + NAD+ in the cytosol. 4-methyl-trans-hex-2-enoyl-ACPNAD+ oxidoreductase (A-specific) (EC 1.3.1.9), encoded by SEH_RS09980. MetaNetX MNXR27707.
- 4-methyl-hexanoyl-ACP + H+ + Malonyl-[acyl-carrier protein] => 6-methyl-3-oxo-octanoyl-ACP + acyl carrier protein + CO2 in the cytosol. 4-methyl-hexanoyl-ACPmalonyl-[acyl-carrier-protein] C-acyltransferase (decarboxylating) (EC 2.3.1.41), encoded by SEH_RS26810 and SEH_RS26790. MetaNetX MNXR47555.
- 6-methyl-3-oxo-octanoyl-ACP + H+ + NADPH <=> 6-methyl-3-hydroxy-octanoyl-ACP + NADP+ in the cytosol. 6-methyl-3-oxo-octanoyl-ACPNADP+ oxidoreductase (EC 1.1.1.100), encoded by SEH_RS26800. MetaNetX MNXR27638.
- 6-methyl-3-hydroxy-octanoyl-ACP => 6-methyl-trans-oct-2-enoyl-ACP + H2O in the cytosol. 6-methyl-3-hydroxy-octanoyl-ACP hydro-lyase (EC 4.2.1.59), no gene assigned. MetaNetX MNXR27639.
- 6-methyl-trans-oct-2-enoyl-ACP + H+ + NADH => 6-methyl-octanoyl-ACP + NAD+ in the cytosol. 6-methyl-trans-oct-2-enoyl-ACPNAD+ oxidoreductase (A-specific) (EC 1.3.1.9), encoded by SEH_RS09980. MetaNetX MNXR27708.
- 6-methyl-octanoyl-ACP + H+ + Malonyl-[acyl-carrier protein] => 8-methyl-3-oxo-decanoyl-ACP + acyl carrier protein + CO2 in the cytosol. 6-methyl-octanoyl-ACPmalonyl-[acyl-carrier-protein] C-acyltransferase (decarboxylating) (EC 2.3.1.41), encoded by SEH_RS26810 and SEH_RS26790. MetaNetX MNXR47556.
- 8-methyl-3-oxo-decanoyl-ACP + H+ + NADPH <=> 8-methyl-3-hydroxy-decanoyl-ACP + NADP+ in the cytosol. 8-methyl-3-oxo-decanoyl-ACPNADP+ oxidoreductase (EC 1.1.1.100), encoded by SEH_RS26800. MetaNetX MNXR27642.
- 8-methyl-3-hydroxy-decanoyl-ACP => 8-methyl-trans-dec-2-enoyl-ACP + H2O in the cytosol. 8-methyl-3-hydroxy-decanoyl-ACP hydro-lyase (EC 4.2.1.59), no gene assigned. MetaNetX MNXR27643.
- 8-methyl-trans-dec-2-enoyl-ACP + H+ + NADH => 8-methyl-decanoyl-ACP + NAD+ in the cytosol. 8-methyl-trans-dec-2-enoyl-ACPNAD+ oxidoreductase (A-specific) (EC 1.3.1.9), encoded by SEH_RS09980. MetaNetX MNXR27709.
- 8-methyl-decanoyl-ACP + H+ + Malonyl-[acyl-carrier protein] => 10-methyl-3-oxo-dodecanoyl-ACP + acyl carrier protein + CO2 in the cytosol. 8-methyl-decanoyl-ACPmalonyl-[acyl-carrier-protein] C-acyltransferase (decarboxylating) (EC 2.3.1.41), encoded by SEH_RS26790 and SEH_RS26810. MetaNetX MNXR47557.
- 10-methyl-3-oxo-dodecanoyl-ACP + H+ + NADPH <=> 10-methyl-3-hydroxy-dodecanoyl-ACP + NADP+ in the cytosol. 10-methyl-3-oxo-dodecanoyl-ACPNADP+ oxidoreductase (EC 1.1.1.100), encoded by SEH_RS26800. MetaNetX MNXR27646.
- 10-methyl-3-hydroxy-dodecanoyl-ACP => 10-methyl-trans-dodec-2-enoyl-ACP + H2O in the cytosol. 10-methyl-3-hydroxy-dodecanoyl-ACP hydro-lyase (EC 4.2.1.59), no gene assigned. MetaNetX MNXR27647.
- 10-methyl-trans-dodec-2-enoyl-ACP + H+ + NADH => 10-methyl-dodecanoyl-ACP + NAD+ in the cytosol. 10-methyl-trans-dodec-2-enoyl-ACPNAD+ oxidoreductase (A-specific) (EC 1.3.1.9), encoded by SEH_RS09980. MetaNetX MNXR27710.
- 10-methyl-dodecanoyl-ACP + H+ + Malonyl-[acyl-carrier protein] => 12-methyl-3-oxo-tetra-decanoyl-ACP + acyl carrier protein + CO2 in the cytosol. 10-methyl-dodecanoyl-ACPmalonyl-[acyl-carrier-protein] C-acyltransferase (decarboxylating) (EC 2.3.1.41), encoded by SEH_RS26790 and SEH_RS26810. MetaNetX MNXR47558.
- 12-methyl-3-oxo-tetra-decanoyl-ACP + H+ + NADPH <=> 12-methyl-3-hydroxy-tetra-decanoyl-ACP + NADP+ in the cytosol. 12-methyl-3-oxo-tetra-decanoyl-ACPNADP+ oxidoreductase (EC 1.1.1.100), encoded by SEH_RS26800. MetaNetX MNXR27650.
- 12-methyl-3-hydroxy-tetra-decanoyl-ACP => 12-methyl-trans-tetra-dec-2-enoyl-ACP + H2O in the cytosol. 12-methyl-3-hydroxy-tetra-decanoyl-ACP hydro-lyase (EC 4.2.1.59), no gene assigned. MetaNetX MNXR27651.
- 12-methyl-trans-tetra-dec-2-enoyl-ACP + H+ + NADH => 12-methyl-tetra-decanoyl-ACP + NAD+ in the cytosol. 12-methyl-trans-tetra-dec-2-enoyl-ACPNAD+ oxidoreductase (A-specific) (EC 1.3.1.9), encoded by SEH_RS09980. MetaNetX MNXR27711.
- 12-methyl-tetra-decanoyl-ACP + H+ + Malonyl-[acyl-carrier protein] => 14-methyl-3-oxo-hexa-decanoyl-ACP + acyl carrier protein + CO2 in the cytosol. 12-methyl-tetra-decanoyl-ACPmalonyl-[acyl-carrier-protein] C-acyltransferase (decarboxylating) (EC 2.3.1.41), encoded by SEH_RS26790 and SEH_RS26810. MetaNetX MNXR47559.
- 14-methyl-3-oxo-hexa-decanoyl-ACP + H+ + NADPH <=> 14-methyl-3-hydroxy-hexa-decanoyl-ACP + NADP+ in the cytosol. 14-methyl-3-oxo-hexa-decanoyl-ACPNADP+ oxidoreductase (EC 1.1.1.100), encoded by SEH_RS26800. MetaNetX MNXR27654.
- 14-methyl-3-hydroxy-hexa-decanoyl-ACP => 14-methyl-trans-hexa-dec-2-enoyl-ACP + H2O in the cytosol. 14-methyl-3-hydroxy-hexa-decanoyl-ACP hydro-lyase (EC 4.2.1.59), no gene assigned. MetaNetX MNXR27655.
- 14-methyl-trans-hexa-dec-2-enoyl-ACP + H+ + NADH => 14-methyl-hexa-decanoyl-ACP + NAD+ in the cytosol. 14-methyl-trans-hexa-dec-2-enoyl-ACPNAD+ oxidoreductase (A-specific) (EC 1.3.1.9), encoded by SEH_RS09980. MetaNetX MNXR27712.
- 10-methyl-trans-undec-2-enoyl-ACP + H+ + NADH => 10-methyl-undecanoyl-ACP + NAD+ in the cytosol. 10-methyl-trans-undec-2-enoyl-ACPNAD+ oxidoreductase (A-specific) (EC 1.3.1.9), encoded by SEH_RS09980. MetaNetX MNXR27722.
- 10-methyl-undecanoyl-ACP + H+ + Malonyl-[acyl-carrier protein] => 12-methyl-3-oxo-tridecanoyl-ACP + acyl carrier protein + CO2 in the cytosol. 10-methyl-undecanoyl-ACPmalonyl-[acyl-carrier-protein] C-acyltransferase (decarboxylating) (EC 2.3.1.41), encoded by SEH_RS26810 and SEH_RS26790. MetaNetX MNXR47572.
- 12-methyl-3-oxo-tridecanoyl-ACP + H+ + NADPH <=> 12-methyl-3-hydroxy-tridecanoyl-ACP + NADP+ in the cytosol. 12-methyl-3-oxo-tridecanoyl-ACPNADP+ oxidoreductase (EC 1.1.1.100), encoded by SEH_RS26800. MetaNetX MNXR27700.
- 12-methyl-trans-tridec-2-enoyl-ACP + H+ + NADH => 12-methyl-tridecanoyl-ACP + NAD+ in the cytosol. 12-methyl-trans-tridec-2-enoyl-ACPNAD+ oxidoreductase (A-specific) (EC 1.3.1.9), encoded by SEH_RS09980. MetaNetX MNXR27723.
- 12-methyl-tridecanoyl-ACP + H+ + Malonyl-[acyl-carrier protein] => 14-methyl-3-oxo-pentadecanoyl-ACP + acyl carrier protein + CO2 in the cytosol. 12-methyl-tridecanoyl-ACPmalonyl-[acyl-carrier-protein] C-acyltransferase (decarboxylating) (EC 2.3.1.41), encoded by SEH_RS26810 and SEH_RS26790. MetaNetX MNXR47573.
- 14-methyl-3-oxo-pentadecanoyl-ACP + H+ + NADPH <=> 14-methyl-3-hydroxy-pentadecanoyl-ACP + NADP+ in the cytosol. 14-methyl-3-oxo-pentadecanoyl-ACPNADP+ oxidoreductase (EC 1.1.1.100), encoded by SEH_RS26800. MetaNetX MNXR27704.
- 14-methyl-trans-pentadec-2-enoyl-ACP + H+ + NADH => 14-methyl-pentadecanoyl-ACP + NAD+ in the cytosol. 14-methyl-trans-pentadec-2-enoyl-ACPNAD+ oxidoreductase (A-specific) (EC 1.3.1.9), encoded by SEH_RS09980. MetaNetX MNXR27724.
- 4-methyl-trans-pent-2-enoyl-ACP + H+ + NADH => 4-methyl-pentanoyl-ACP + NAD+ in the cytosol. 4-methyl-trans-pent-2-enoyl-ACPNAD+ oxidoreductase (A-specific) (EC 1.3.1.9), encoded by SEH_RS09980. MetaNetX MNXR27719.
- 4-methyl-pentanoyl-ACP + H+ + Malonyl-[acyl-carrier protein] => 6-methyl-3-oxo-heptanoyl-ACP + acyl carrier protein + CO2 in the cytosol. 4-methyl-pentanoyl-ACPmalonyl-[acyl-carrier-protein] C-acyltransferase (decarboxylating) (EC 2.3.1.41), encoded by SEH_RS26810 and SEH_RS26790. MetaNetX MNXR47569.
- 6-methyl-3-oxo-heptanoyl-ACP + H+ + NADPH <=> 6-methyl-3-hydroxy-heptanoyl-ACP + NADP+ in the cytosol. 6-methyl-3-oxo-heptanoyl-ACPNADP+ oxidoreductase (EC 1.1.1.100), encoded by SEH_RS26800. MetaNetX MNXR27688.
- 6-methyl-trans-hept-2-enoyl-ACP + H+ + NADH => 6-methyl-heptanoyl-ACP + NAD+ in the cytosol. 6-methyl-trans-hept-2-enoyl-ACPNAD+ oxidoreductase (A-specific) (EC 1.3.1.9), encoded by SEH_RS09980. MetaNetX MNXR27720.
- 6-methyl-heptanoyl-ACP + H+ + Malonyl-[acyl-carrier protein] => 8-methyl-3-oxo-nonanoyl-ACP + acyl carrier protein + CO2 in the cytosol. 6-methyl-heptanoyl-ACPmalonyl-[acyl-carrier-protein] C-acyltransferase (decarboxylating) (EC 2.3.1.41), encoded by SEH_RS26810 and SEH_RS26790. MetaNetX MNXR47570.
- 8-methyl-3-oxo-nonanoyl-ACP + H+ + NADPH <=> 8-methyl-3-hydroxy-nonanoyl-ACP + NADP+ in the cytosol. 8-methyl-3-oxo-nonanoyl-ACPNADP+ oxidoreductase (EC 1.1.1.100), encoded by SEH_RS26800. MetaNetX MNXR27692.
- 8-methyl-trans-non-2-enoyl-ACP + H+ + NADH => 8-methyl-nonanoyl-ACP + NAD+ in the cytosol. 8-methyl-trans-non-2-enoyl-ACPNAD+ oxidoreductase (A-specific) (EC 1.3.1.9), encoded by SEH_RS09980. MetaNetX MNXR27721.
- 8-methyl-nonanoyl-ACP + H+ + Malonyl-[acyl-carrier protein] => 10-methyl-3-oxo-undecanoyl-ACP + acyl carrier protein + CO2 in the cytosol. 8-methyl-nonanoyl-ACPmalonyl-[acyl-carrier-protein] C-acyltransferase (decarboxylating) (EC 2.3.1.41), encoded by SEH_RS26810 and SEH_RS26790. MetaNetX MNXR47571.
- 10-methyl-3-oxo-undecanoyl-ACP + H+ + NADPH <=> 10-methyl-3-hydroxy-undecanoyl-ACP + NADP+ in the cytosol. 10-methyl-3-oxo-undecanoyl-ACPNADP+ oxidoreductase (EC 1.1.1.100), encoded by SEH_RS26800. MetaNetX MNXR27696.
- 2-Methylprop-2-enoyl-CoA + H2O => (S)-3-Hydroxyisobutyryl-CoA in the cytosol. 3-hydroxyacyl-CoA dehydratase (3-hydroxyisobutyryl-CoA) (EC 4.2.1.17), encoded by SEH_RS22225 or SEH_RS15980. MetaNetX MNXR32870.
- 2-methylcrotonoyl-CoA(4-) + H2O <=> (2S,3S)-3-hydroxy-2-methylbutanoyl-CoA(4-) in the cytosol. 2-Methylprop-2-enoyl-CoA (2-Methylbut-2-enoyl-CoA) (EC 4.2.1.17), encoded by SEH_RS15980 or SEH_RS22225. MetaNetX MNXR1873.
- (2S,3S)-3-hydroxy-2-methylbutanoyl-CoA(4-) + NAD+ <=> 2-methylacetoacetyl-CoA(4-) + H+ + NADH in the cytosol. 3-hydroxyacyl-CoA dehydrogenase (2-Methylacetoacetyl-CoA) (EC 1.1.1.35), encoded by ((SEH_RS15980 or SEH_RS22225) and unknown gene) or (SEH_RS22225 or SEH_RS15980). MetaNetX MNXR2909.
- ATP + CoA + tetradecanoate (n-C14:0) => AMP + Diphosphate + Tetradecanoyl-CoA (n-C14:0CoA) in the cytosol. Fatty-Acid- Coenzyme A Ligase (Tetradecanoate) (EC 6.2.1.3), encoded by SEH_RS09425 or WP_000758418.1.
- ATP + CoA + Hexadecanoate (n-C16:0) => AMP + Palmitoyl-CoA (n-C16:0CoA) + Diphosphate in the cytosol. C160 Fatty Acid Activation (EC 6.2.1.3), encoded by SEH_RS09425 or WP_000758418.1.
- ATP + CoA + Hexadecenoate (n-C16:1) <=> AMP + Hexadecenoyl-CoA (n-C16:1CoA) + Diphosphate in the cytosol. Fatty-Acid- Coenzyme A Ligase (Hexadecenoate), encoded by SEH_RS09425 or WP_000758418.1. MetaNetX MNXR99156.
- ATP + CoA + octadecanoate (n-C18:0) => AMP + Diphosphate + Stearoyl-CoA (n-C18:0CoA) in the cytosol. C180 Fatty Acid Activation (EC 6.2.1.3), encoded by SEH_RS09425 or WP_000758418.1.
- ATP + CoA + octadecenoate (n-C18:1) => AMP + Octadecenoyl-CoA (n-C18:1CoA) + Diphosphate in the cytosol. C181 Fatty Acid Activation (EC 6.2.1.3), encoded by SEH_RS09425 or WP_000758418.1.
- ATP + CoA + Fatty acid (Anteiso-C15:0) <=> fa4coa,Anteiso-C15:0 CoA Anteisopentadecanoyl-CoA + AMP + Diphosphate in the cytosol. fatty-acid--CoA ligase (ANTEISO15) (EC 6.2.1.3), encoded by WP_000758418.1 or SEH_RS09425. MetaNetX MNXR27602.
- ATP + CoA + Fatty acid (Anteiso-C17:0) <=> fa12coa,Anteiso-C17:0 CoA Anteisoheptadecanoyl-CoA + AMP + Diphosphate in the cytosol. fatty-acid--CoA ligase (ANTEISO17) (EC 6.2.1.3), encoded by SEH_RS09425 or WP_000758418.1. MetaNetX MNXR27605.
- ATP + CoA + Fatty acid (Iso-C14:0) <=> AMP + fa1coa,Iso-C14:0 CoA Isotetradecanoyl-CoA + Diphosphate in the cytosol. fatty-acid--CoA ligase (ISO14) (EC 6.2.1.3), encoded by WP_000758418.1 or SEH_RS09425. MetaNetX MNXR27601.
- ATP + CoA + Fatty acid (Iso-C15:0) <=> AMP + fa3coa,Iso-C15:0 CoA Isopentadecanoyl-CoA + Diphosphate in the cytosol. fatty-acid--CoA ligase (ISO15) (EC 6.2.1.3), encoded by SEH_RS09425 or WP_000758418.1. MetaNetX MNXR27603.
- ATP + CoA + Fatty acid (iso-C16:0) <=> AMP + fa6coa,Iso-C16:0 CoA Isohexadecanoyl-CoA + Diphosphate in the cytosol. fatty-acid--CoA ligase (ISO16) (EC 6.2.1.3), encoded by SEH_RS09425 or WP_000758418.1. MetaNetX MNXR27604.
- ATP + CoA + Fatty acid (Iso-C17:0) <=> AMP + fa11coa, Iso-C17:0 CoA Isoheptadecanoyl-CoA + Diphosphate in the cytosol. fatty-acid--CoA ligase (ISO17) (EC 6.2.1.3), encoded by SEH_RS09425 or WP_000758418.1. MetaNetX MNXR27606.
- Acetoacetyl-CoA + H+ + NADH <=> (S)-3-hydroxybutanoyl-CoA(4-) + NAD+ in the cytosol. 3-hydroxyacyl-CoA dehydrogenase (acetoacetyl-CoA) (EC 1.1.1.35), encoded by (unknown gene and (SEH_RS15980 or SEH_RS22225)) or (SEH_RS22225 or SEH_RS15980). MetaNetX MNXR2899.
- (S)-3-hydroxybutanoyl-CoA(4-) <=> crotonoyl-CoA(4-) + H2O in the cytosol. 3-hydroxyacyl-CoA dehydratase (3-hydroxybutanoyl-CoA) (EC 4.2.1.17), encoded by SEH_RS22225 or SEH_RS15980. MetaNetX MNXR1863.
- 3-Oxohexanoyl-CoA + H+ + NADH <=> (S)-3-Hydroxyhexanoyl-CoA + NAD+ in the cytosol. 3-hydroxyacyl-CoA dehydrogenase (3-oxohexanoyl-CoA) (EC 1.1.1.35), encoded by ((SEH_RS15980 or SEH_RS22225) and unknown gene) or (SEH_RS15980 or SEH_RS22225). MetaNetX MNXR2901.
- 3-Oxooctanoyl-CoA + H+ + NADH <=> (S)-3-Hydroxyoctanoyl-CoA + NAD+ in the cytosol. 3-hydroxyacyl-CoA dehydrogenase (3-oxooctanoyl-CoA) (EC 1.1.1.35), encoded by (unknown gene and (SEH_RS15980 or SEH_RS22225)) or (SEH_RS22225 or SEH_RS15980). MetaNetX MNXR2902.
- (S)-3-Hydroxyoctanoyl-CoA <=> H2O + trans-Oct-2-enoyl-CoA in the cytosol. 3-hydroxyacyl-CoA dehydratase (3-hydroxyoctanoyl-CoA) (EC 4.2.1.17), encoded by SEH_RS15980 or SEH_RS22225. MetaNetX MNXR1867.
- 3-Oxodecanoyl-CoA + H+ + NADH <=> (S)-3-Hydroxydecanoyl-CoA + NAD+ in the cytosol. 3-hydroxyacyl-CoA dehydrogenase (3-oxodecanoyl-CoA) (EC 1.1.1.35), encoded by (unknown gene and (SEH_RS15980 or SEH_RS22225)) or (SEH_RS22225 or SEH_RS15980). MetaNetX MNXR2903.
- (S)-3-Hydroxydecanoyl-CoA <=> trans-Dec-2-enoyl-CoA + H2O in the cytosol. 3-hydroxyacyl-CoA dehydratase (3-hydroxydecanoyl-CoA) (EC 4.2.1.17), encoded by SEH_RS22225 or SEH_RS15980. MetaNetX MNXR1868.
- 3-Oxododecanoyl-CoA + H+ + NADH <=> (S)-3-Hydroxydodecanoyl-CoA + NAD+ in the cytosol. 3-hydroxyacyl-CoA dehydrogenase (3-oxododecanoyl-CoA) (EC 1.1.1.35), encoded by ((SEH_RS22225 or SEH_RS15980) and unknown gene) or (SEH_RS15980 or SEH_RS22225). MetaNetX MNXR2904.
- (S)-3-Hydroxydodecanoyl-CoA <=> trans-Dodec-2-enoyl-CoA + H2O in the cytosol. 3-hydroxyacyl-CoA dehydratase (3-hydroxydodecanoyl-CoA) (EC 4.2.1.17), encoded by SEH_RS15980 or SEH_RS22225. MetaNetX MNXR1869.
- 3-Oxotetradecanoyl-CoA + H+ + NADH <=> (S)-3-Hydroxytetradecanoyl-CoA + NAD+ in the cytosol. 3-hydroxyacyl-CoA dehydrogenase (3-oxotetradecanoyl-CoA) (EC 1.1.1.35), encoded by (unknown gene and (SEH_RS15980 or SEH_RS22225)) or (SEH_RS22225 or SEH_RS15980). MetaNetX MNXR2905.
- (S)-3-Hydroxytetradecanoyl-CoA <=> H2O + trans-Tetradec-2-enoyl-CoA in the cytosol. 3-hydroxyacyl-CoA dehydratase (3-hydroxytetradecanoyl-CoA) (EC 4.2.1.17), encoded by SEH_RS22225 or SEH_RS15980. MetaNetX MNXR1870.
- 3-oxopalmitoyl-CoA(4-) + H+ + NADH <=> (S)-3-Hydroxyhexadecanoyl-CoA + NAD+ in the cytosol. 3-hydroxyacyl-CoA dehydrogenase (3-oxohexadecanoyl-CoA) (EC 1.1.1.35), encoded by ((SEH_RS15980 or SEH_RS22225) and unknown gene) or (SEH_RS15980 or SEH_RS22225). MetaNetX MNXR2906.
- (S)-3-Hydroxyhexadecanoyl-CoA <=> H2O + trans-Hexadec-2-enoyl-CoA in the cytosol. 3-hydroxyacyl-CoA dehydratase (3-hydroxyhexadecanoyl-CoA) (EC 4.2.1.17), encoded by SEH_RS15980 or SEH_RS22225. MetaNetX MNXR1871.
- (3S)-3-Hydroxyadipyl-CoA + NAD+ => H+ + NADH + 3-Oxoadipyl-CoA in the cytosol. 3-hydroxyadipyl-CoA dehydrogenase (NADH) (EC 1.1.1.35), encoded by ((SEH_RS22225 or SEH_RS15980) and unknown gene) or (SEH_RS15980 or SEH_RS22225). MetaNetX MNXR60328.
- Acetyl-ACP + H+ + Malonyl-[acyl-carrier protein] => acyl carrier protein + Acetoacetyl-ACP + CO2 in the cytosol. beta-ketoacyl-ACP synthase (EC 2.3.1.41), encoded by (SEH_RS26810 and SEH_RS26790) or SEH_RS16025. MetaNetX MNXR83172.
- Acetoacetyl-ACP + H+ + NADPH <=> (3R)-3-Hydroxyacyl-[acyl-carrier protein] + NADP+ in the cytosol. 3-oxoacyl-[acyl-carrier-protein] reductase (n-C4:0) (EC 1.1.1.100), encoded by SEH_RS26800. MetaNetX MNXR74285.
- (3R)-3-Hydroxyacyl-[acyl-carrier protein] => But-2-enoyl-[acyl-carrier protein] + H2O in the cytosol. 3-hydroxyacyl-[acyl-carrier-protein] dehydratase (n-C4:0) (EC 4.2.1.59), no gene assigned. MetaNetX MNXR71008.
- But-2-enoyl-[acyl-carrier protein] + H+ + NADH => Butyryl-ACP (n-C4:0ACP) + NAD+ in the cytosol. enoyl-[acyl-carrier-protein] reductase (NADH) (n-C4:0) (EC 1.3.1.9), encoded by SEH_RS09980.
- Butyryl-ACP (n-C4:0ACP) + H+ + Malonyl-[acyl-carrier protein] => 3-Oxohexanoyl-[acyl-carrier protein] + acyl carrier protein + CO2 in the cytosol. 3-oxoacyl-[acyl-carrier-protein] synthase (n-C6:0) (EC 2.3.1.41), encoded by (SEH_RS26790 and SEH_RS26810) or SEH_RS16025. MetaNetX MNXR81385.
- 3-Oxohexanoyl-[acyl-carrier protein] + H+ + NADPH <=> (R)-3-Hydroxyhexanoyl-[acyl-carrier protein] + NADP+ in the cytosol. 3-oxoacyl-[acyl-carrier-protein] reductase (n-C6:0) (EC 1.1.1.100), encoded by SEH_RS26800. MetaNetX MNXR68190.
- (R)-3-Hydroxyhexanoyl-[acyl-carrier protein] => H2O + trans-Hex-2-enoyl-[acyl-carrier protein] in the cytosol. 3-hydroxyacyl-[acyl-carrier-protein] dehydratase (n-C6:0) (EC 4.2.1.59), no gene assigned. MetaNetX MNXR68177.
- H+ + NADH + trans-Hex-2-enoyl-[acyl-carrier protein] => Hexanoyl-ACP (n-C6:0ACP) + NAD+ in the cytosol. enoyl-[acyl-carrier-protein] reductase (NADH) (n-C6:0) (EC 1.3.1.9), encoded by SEH_RS09980. MetaNetX MNXR68780.
- H+ + Hexanoyl-ACP (n-C6:0ACP) + Malonyl-[acyl-carrier protein] => 3-Oxooctanoyl-[acyl-carrier protein] + acyl carrier protein + CO2 in the cytosol. 3-oxoacyl-[acyl-carrier-protein] synthase (n-C8:0) (EC 2.3.1.41), encoded by (SEH_RS26790 and SEH_RS26810) or SEH_RS16025. MetaNetX MNXR81386.
- 3-Oxooctanoyl-[acyl-carrier protein] + H+ + NADPH <=> (R)-3-Hydroxyoctanoyl-[acyl-carrier protein] + NADP+ in the cytosol. 3-oxoacyl-[acyl-carrier-protein] reductase (n-C8:0) (EC 1.1.1.100), encoded by SEH_RS26800. MetaNetX MNXR68191.
- (R)-3-Hydroxyoctanoyl-[acyl-carrier protein] => H2O + trans-Oct-2-enoyl-[acyl-carrier protein] in the cytosol. 3-hydroxyacyl-[acyl-carrier-protein] dehydratase (n-C8:0) (EC 4.2.1.59), no gene assigned. MetaNetX MNXR68178.
- H+ + NADH + trans-Oct-2-enoyl-[acyl-carrier protein] => NAD+ + Octanoyl-ACP (n-C8:0ACP) in the cytosol. enoyl-[acyl-carrier-protein] reductase (NADH) (n-C8:0) (EC 1.3.1.9), encoded by SEH_RS09980. MetaNetX MNXR68782.
- H+ + Malonyl-[acyl-carrier protein] + Octanoyl-ACP (n-C8:0ACP) => 3-Oxodecanoyl-[acyl-carrier protein] + acyl carrier protein + CO2 in the cytosol. 3-oxoacyl-[acyl-carrier-protein] synthase (n-C10:0) (EC 2.3.1.41), encoded by (SEH_RS26790 and SEH_RS26810) or SEH_RS16025. MetaNetX MNXR81380.
- 3-Oxodecanoyl-[acyl-carrier protein] + H+ + NADPH <=> (R)-3-Hydroxydecanoyl-[acyl-carrier protein] + NADP+ in the cytosol. 3-oxoacyl-[acyl-carrier-protein] reductase (n-C10:0) (EC 1.1.1.100), encoded by SEH_RS26800. MetaNetX MNXR68183.
- (R)-3-Hydroxydecanoyl-[acyl-carrier protein] => H2O + trans-Dec-2-enoyl-[acyl-carrier protein] in the cytosol. 3-hydroxyacyl-[acyl-carrier-protein] dehydratase (n-C10:0) (EC 4.2.1.59), no gene assigned. MetaNetX MNXR68167.
- H+ + NADH + trans-Dec-2-enoyl-[acyl-carrier protein] => Decanoyl-ACP (n-C10:0ACP) + NAD+ in the cytosol. enoyl-[acyl-carrier-protein] reductase (NADH) (n-C10:0) (EC 1.3.1.9), encoded by SEH_RS09980. MetaNetX MNXR68768.
- Decanoyl-ACP (n-C10:0ACP) + H+ + Malonyl-[acyl-carrier protein] => 3-Oxododecanoyl-[acyl-carrier protein] + acyl carrier protein + CO2 in the cytosol. 3-oxoacyl-[acyl-carrier-protein] synthase (n-C12:0) (EC 2.3.1.41), encoded by (SEH_RS26790 and SEH_RS26810) or SEH_RS16025. MetaNetX MNXR81381.
- 3-Oxododecanoyl-[acyl-carrier protein] + H+ + NADPH <=> (R)-3-Hydroxydodecanoyl-[acyl-carrier protein] + NADP+ in the cytosol. 3-oxoacyl-[acyl-carrier-protein] reductase (n-C12:0) (EC 1.1.1.100), encoded by SEH_RS26800. MetaNetX MNXR68184.
- (R)-3-Hydroxydodecanoyl-[acyl-carrier protein] => H2O + trans-Dodec-2-enoyl-[acyl-carrier protein] in the cytosol. 3-hydroxyacyl-[acyl-carrier-protein] dehydratase (n-C12:0) (EC 4.2.1.59), no gene assigned. MetaNetX MNXR68168.
- H+ + NADH + trans-Dodec-2-enoyl-[acyl-carrier protein] => Dodecanoyl-ACP (n-C12:0ACP) + NAD+ in the cytosol. enoyl-[acyl-carrier-protein] reductase (NADH) (n-C12:0) (EC 1.3.1.9), encoded by SEH_RS09980. MetaNetX MNXR68770.
- Dodecanoyl-ACP (n-C12:0ACP) + H+ + Malonyl-[acyl-carrier protein] => 3-Oxotetradecanoyl-[acyl-carrier protein] + acyl carrier protein + CO2 in the cytosol. 3-oxoacyl-[acyl-carrier-protein] synthase (n-C14:0) (EC 2.3.1.41), encoded by (SEH_RS26810 and SEH_RS26790) or SEH_RS16025. MetaNetX MNXR81382.
- 3-Oxotetradecanoyl-[acyl-carrier protein] + H+ + NADPH <=> (R)-3-Hydroxytetradecanoyl-[acyl-carrier protein] + NADP+ in the cytosol. 3-oxoacyl-[acyl-carrier-protein] reductase (n-C14:0) (EC 1.1.1.100), encoded by SEH_RS26800. MetaNetX MNXR68185.
- (R)-3-Hydroxytetradecanoyl-[acyl-carrier protein] => H2O + trans-Tetradec-2-enoyl-[acyl-carrier protein] in the cytosol. 3-hydroxyacyl-[acyl-carrier-protein] dehydratase (n-C14:0) (EC 4.2.1.59), no gene assigned. MetaNetX MNXR68170.
- H+ + NADH + trans-Tetradec-2-enoyl-[acyl-carrier protein] => Myristoyl-ACP (n-C14:0ACP) + NAD+ in the cytosol. enoyl-[acyl-carrier-protein] reductase (NADH) (n-C14:0) (EC 1.3.1.9), encoded by SEH_RS09980. MetaNetX MNXR68773.
- H+ + Malonyl-[acyl-carrier protein] + Myristoyl-ACP (n-C14:0ACP) => 3-Oxohexadecanoyl-[acyl-carrier protein] + acyl carrier protein + CO2 in the cytosol. 3-oxoacyl-[acyl-carrier-protein] synthase (n-C16:0) (EC 2.3.1.41), encoded by (SEH_RS26810 and SEH_RS26790) or SEH_RS16025. MetaNetX MNXR81383.
- 3-Oxohexadecanoyl-[acyl-carrier protein] + H+ + NADPH <=> R-3-hydroxypalmitoyl-[acyl-carrier protein] + NADP+ in the cytosol. 3-oxoacyl-[acyl-carrier-protein] reductase (n-C16:0) (EC 1.1.1.100), encoded by SEH_RS26800. MetaNetX MNXR68186.
- R-3-hydroxypalmitoyl-[acyl-carrier protein] => H2O + trans-Hexadec-2-enoyl-[acyl-carrier protein] in the cytosol. 3-hydroxyacyl-[acyl-carrier-protein] dehydratase (n-C16:0) (EC 4.2.1.59), no gene assigned. MetaNetX MNXR68172.
- H+ + NADH + trans-Hexadec-2-enoyl-[acyl-carrier protein] => NAD+ + Palmitoyl-ACP (n-C16:0ACP) in the cytosol. enoyl-[acyl-carrier-protein] reductase (NADH) (n-C16:0) (EC 1.3.1.9), encoded by SEH_RS09980. MetaNetX MNXR74372.
- H+ + Malonyl-[acyl-carrier protein] + Palmitoyl-ACP (n-C16:0ACP) => 3-Oxooctadecanoyl-[acyl-carrier protein] + acyl carrier protein + CO2 in the cytosol. 3-oxoacyl-[acyl-carrier-protein] synthase (n-C18:0) (EC 2.3.1.41), encoded by SEH_RS26790 and SEH_RS26810. MetaNetX MNXR79893.
- 3-Oxooctadecanoyl-[acyl-carrier protein] + H+ + NADPH <=> (R)-3-Hydroxyoctadecanoyl-[acyl-carrier protein] + NADP+ in the cytosol. 3-oxoacyl-[acyl-carrier-protein] reductase (n-C18:0) (EC 1.1.1.100), encoded by SEH_RS26800. MetaNetX MNXR27735.
- (R)-3-Hydroxyoctadecanoyl-[acyl-carrier protein] => H2O + trans-octadec-2-enoyl-[acyl-carrier protein] in the cytosol. 3-hydroxyacyl-[acyl-carrier-protein] dehydratase (n-C18:0) (EC 4.2.1.59), no gene assigned. MetaNetX MNXR27736.
- H+ + NADH + trans-octadec-2-enoyl-[acyl-carrier protein] => NAD+ + Octadecanoyl-ACP (n-C18:0ACP) in the cytosol. enoyl-[acyl-carrier-protein] reductase (NADH) (n-C18:0) (EC 1.3.1.9), encoded by SEH_RS09980. MetaNetX MNXR27738.
- docosanoylcoa + H2O <=> CoA + Behenic acid + H+ in the cytosol. Palmitoyl Coenzyme A Hydrolase, encoded by SEH_RS07575 or WP_000425488.1. MetaNetX MNXR103463.
- H2O + tetracosanoyl-CoA (n-C24:0CoA) <=> CoA + H+ + lignocerate in the cytosol. Palmitoyl Coenzyme A Hydrolase (EC 3.1.2.2), encoded by SEH_RS07575 or WP_000425488.1.
- H2O + nervonyl coenzyme A <=> CoA + H+ + nervonate in the cytosol. RE3237, encoded by SEH_RS07575 or WP_000425488.1. MetaNetX MNXR103843.
- 11-cis-eicosenoyl-CoA + H2O <=> Eicosenoic acid + CoA + H+ in the cytosol. RE3238, encoded by SEH_RS07575 or WP_000425488.1. MetaNetX MNXR103844.
- cis-13-docosenoyl-CoA + H2O <=> CoA + docosenoic acid (C22:1) + H+ in the cytosol. RE3239, encoded by SEH_RS07575 or WP_000425488.1. MetaNetX MNXR103845.